One subsystem of Model Exported from COBRA Toolbox (hongzhonglu/yeast_GEM_multi_omics_analysis), a genome-scale metabolic model of Saccharomyces cerevisiae S288C: 32 reactions and 2 genes.

reaction | equation | compartment | EC | gene rule | PMID
diglyceride (1-16:0, 2-16:1) transport, ER membrane-Golgi membrane | diglyceride (1-16:0, 2-16:1) (s_2967) ⇌ diglyceride (1-16:0, 2-16:1) (s_2996) | cytoplasm | - | - | -
diglyceride (1-16:1, 2-16:1) transport, ER membrane-Golgi membrane | diglyceride (1-16:1, 2-16:1) (s_2969) ⇌ diglyceride (1-16:1, 2-16:1) (s_3000) | cytoplasm | - | - | -
diglyceride (1-18:0, 2-16:1) transport, ER membrane-Golgi membrane | diglyceride (1-18:0, 2-16:1) (s_2971) ⇌ diglyceride (1-18:0, 2-16:1) (s_3004) | cytoplasm | - | - | -
diglyceride (1-18:1, 2-16:1) transport, ER membrane-Golgi membrane | diglyceride (1-18:1, 2-16:1) (s_2973) ⇌ diglyceride (1-18:1, 2-16:1) (s_3008) | cytoplasm | - | - | -
diglyceride (1-16:0, 2-18:1) transport, ER membrane-Golgi membrane | diglyceride (1-16:0, 2-18:1) (s_2968) ⇌ diglyceride (1-16:0, 2-18:1) (s_2998) | cytoplasm | - | - | -
diglyceride (1-16:1, 2-18:1) transport, ER membrane-Golgi membrane | diglyceride (1-16:1, 2-18:1) (s_2970) ⇌ diglyceride (1-16:1, 2-18:1) (s_3002) | cytoplasm | - | - | -
diglyceride (1-18:0, 2-18:1) transport, ER membrane-Golgi membrane | diglyceride (1-18:0, 2-18:1) (s_2972) ⇌ diglyceride (1-18:0, 2-18:1) (s_3006) | cytoplasm | - | - | -
diglyceride (1-18:1, 2-18:1) transport, ER membrane-Golgi membrane | diglyceride (1-18:1, 2-18:1) (s_2974) ⇌ diglyceride (1-18:1, 2-18:1) (s_3010) | cytoplasm | - | - | -
phosphatidate (1-16:0, 2-16:1) transport, ER membrane-Golgi membrane | phosphatidate (1-16:0, 2-16:1) (s_2954) ⇌ phosphatidate (1-16:0, 2-16:1) (s_2993) | cytoplasm | - | - | -
phosphatidate (1-16:1, 2-16:1) transport, ER membrane-Golgi membrane | phosphatidate (1-16:1, 2-16:1) (s_2956) ⇌ phosphatidate (1-16:1, 2-16:1) (s_2999) | cytoplasm | - | - | -
phosphatidate (1-18:0, 2-16:1) transport, ER membrane-Golgi membrane | phosphatidate (1-18:0, 2-16:1) (s_2958) ⇌ phosphatidate (1-18:0, 2-16:1) (s_3003) | cytoplasm | - | - | -
phosphatidate (1-18:1, 2-16:1) transport, ER membrane-Golgi membrane | phosphatidate (1-18:1, 2-16:1) (s_2960) ⇌ phosphatidate (1-18:1, 2-16:1) (s_3007) | cytoplasm | - | - | -
phosphatidate (1-16:0, 2-18:1) transport, ER membrane-Golgi membrane | phosphatidate (1-16:0, 2-18:1) (s_2955) ⇌ phosphatidate (1-16:0, 2-18:1) (s_2997) | cytoplasm | - | - | -
phosphatidate (1-16:1, 2-18:1) transport, ER membrane-Golgi membrane | phosphatidate (1-16:1, 2-18:1) (s_2957) ⇌ phosphatidate (1-16:1, 2-18:1) (s_3001) | cytoplasm | - | - | -
phosphatidate (1-18:0, 2-18:1) transport, ER membrane-Golgi membrane | phosphatidate (1-18:0, 2-18:1) (s_2959) ⇌ phosphatidate (1-18:0, 2-18:1) (s_3005) | cytoplasm | - | - | -
phosphatidate (1-18:1, 2-18:1) transport, ER membrane-Golgi membrane | phosphatidate (1-18:1, 2-18:1) (s_2961) ⇌ phosphatidate (1-18:1, 2-18:1) (s_3009) | cytoplasm | - | - | -
1-phosphatidyl-1D-myo-inositol (1-16:0, 2-16:1) transport, ER membrane-Golgi membrane | 1-phosphatidyl-1D-myo-inositol (1-16:0, 2-16:1) (s_3118) ⇌ 1-phosphatidyl-1D-myo-inositol (1-16:0, 2-16:1) (s_3358) | cytoplasm | - | - | -
1-phosphatidyl-1D-myo-inositol (1-16:1, 2-16:1) transport, ER membrane-Golgi membrane | 1-phosphatidyl-1D-myo-inositol (1-16:1, 2-16:1) (s_3119) ⇌ 1-phosphatidyl-1D-myo-inositol (1-16:1, 2-16:1) (s_3362) | cytoplasm | - | - | -
1-phosphatidyl-1D-myo-inositol (1-18:0, 2-16:1) transport, ER membrane-Golgi membrane | 1-phosphatidyl-1D-myo-inositol (1-18:0, 2-16:1) (s_3120) ⇌ 1-phosphatidyl-1D-myo-inositol (1-18:0, 2-16:1) (s_3364) | cytoplasm | - | - | -
1-phosphatidyl-1D-myo-inositol (1-18:1, 2-16:1) transport, ER membrane-Golgi membrane | 1-phosphatidyl-1D-myo-inositol (1-18:1, 2-16:1) (s_3121) ⇌ 1-phosphatidyl-1D-myo-inositol (1-18:1, 2-16:1) (s_3366) | cytoplasm | - | - | -
1-phosphatidyl-1D-myo-inositol (1-16:0, 2-18:1) transport, ER membrane-Golgi membrane | 1-phosphatidyl-1D-myo-inositol (1-16:0, 2-18:1) (s_3122) ⇌ 1-phosphatidyl-1D-myo-inositol (1-16:0, 2-18:1) (s_3368) | cytoplasm | - | - | -
1-phosphatidyl-1D-myo-inositol (1-16:1, 2-18:1) transport, ER membrane-Golgi membrane | 1-phosphatidyl-1D-myo-inositol (1-16:1, 2-18:1) (s_3123) ⇌ 1-phosphatidyl-1D-myo-inositol (1-16:1, 2-18:1) (s_3370) | cytoplasm | - | - | -
1-phosphatidyl-1D-myo-inositol (1-18:0, 2-18:1) transport, ER membrane-Golgi membrane | 1-phosphatidyl-1D-myo-inositol (1-18:0, 2-18:1) (s_3124) ⇌ 1-phosphatidyl-1D-myo-inositol (1-18:0, 2-18:1) (s_3372) | cytoplasm | - | - | -
1-phosphatidyl-1D-myo-inositol (1-18:1, 2-18:1) transport, ER membrane-Golgi membrane | 1-phosphatidyl-1D-myo-inositol (1-18:1, 2-18:1) (s_3125) ⇌ 1-phosphatidyl-1D-myo-inositol (1-18:1, 2-18:1) (s_3374) | cytoplasm | - | - | -
phosphatidyl-L-serine (1-16:0, 2-16:1) transport, ER membrane-Golgi membrane | phosphatidyl-L-serine (1-16:0, 2-16:1) (s_3109) ⇌ phosphatidyl-L-serine (1-16:0, 2-16:1) (s_3145) | cytoplasm | - | NEO1 or DNF3 | -
phosphatidyl-L-serine (1-16:1, 2-16:1) transport, ER membrane-Golgi membrane | phosphatidyl-L-serine (1-16:1, 2-16:1) (s_3110) ⇌ phosphatidyl-L-serine (1-16:1, 2-16:1) (s_3149) | cytoplasm | - | NEO1 or DNF3 | -
phosphatidyl-L-serine (1-18:0, 2-16:1) transport, ER membrane-Golgi membrane | phosphatidyl-L-serine (1-18:0, 2-16:1) (s_3111) ⇌ phosphatidyl-L-serine (1-18:0, 2-16:1) (s_3151) | cytoplasm | - | NEO1 or DNF3 | -
phosphatidyl-L-serine (1-18:1, 2-16:1) transport, ER membrane-Golgi membrane | phosphatidyl-L-serine (1-18:1, 2-16:1) (s_3112) ⇌ phosphatidyl-L-serine (1-18:1, 2-16:1) (s_3153) | cytoplasm | - | NEO1 or DNF3 | -
phosphatidyl-L-serine (1-16:0, 2-18:1) transport, ER membrane-Golgi membrane | phosphatidyl-L-serine (1-16:0, 2-18:1) (s_3113) ⇌ phosphatidyl-L-serine (1-16:0, 2-18:1) (s_3155) | cytoplasm | - | NEO1 or DNF3 | -
phosphatidyl-L-serine (1-16:1, 2-18:1) transport, ER membrane-Golgi membrane | phosphatidyl-L-serine (1-16:1, 2-18:1) (s_3114) ⇌ phosphatidyl-L-serine (1-16:1, 2-18:1) (s_3157) | cytoplasm | - | NEO1 or DNF3 | -
phosphatidyl-L-serine (1-18:0, 2-18:1) transport, ER membrane-Golgi membrane | phosphatidyl-L-serine (1-18:0, 2-18:1) (s_3115) ⇌ phosphatidyl-L-serine (1-18:0, 2-18:1) (s_3159) | cytoplasm | - | NEO1 or DNF3 | -
phosphatidyl-L-serine (1-18:1, 2-18:1) transport, ER membrane-Golgi membrane | phosphatidyl-L-serine (1-18:1, 2-18:1) (s_3116) ⇌ phosphatidyl-L-serine (1-18:1, 2-18:1) (s_3161) | cytoplasm | - | NEO1 or DNF3 | -

Subsystem: Transport [erm, gm]